Pseudomonas_E_yamanorum_MAG_01_testmultiplegenomes (TheMEMOLab/SalmonMicrobialGenomeAtlas_SMGA): Fatty Acid Degradation
Organism: an organism or community that the file does not name
11 reactions and 15 genes.
The model file names no subsystems; reactions are grouped by the subsystem or pathway that their identifiers have in BiGG, VMH, KEGG or MetaCyc, so a group may be only a fragment of its pathway.

reaction | equation | compartment | EC | gene rule | PMID
Acetyl CoA acetyl CoA C acetyltransferase | 2 Acetyl-CoA → CoA + Acetoacetyl-CoA | cytosol | 2.3.1.9 | (Pseudomonas_E_yamanorum_MAG_01__testmultiplegenomes.RAST.CDS.1578 or Pseudomonas_E_yamanorum_MAG_01__testmultiplegenomes.RAST.CDS.3045) or (Pseudomonas_E_yamanorum_MAG_01__testmultiplegenomes.RAST.CDS.2185 or Pseudomonas_E_yamanorum_MAG_01__testmultiplegenomes.RAST.CDS.214 or Pseudomonas_E_yamanorum_MAG_01__testmultiplegenomes.RAST.CDS.200 or Pseudomonas_E_yamanorum_MAG_01__testmultiplegenomes.RAST.CDS.3045) | -
S 3 Hydroxybutanoyl CoA NAD plus oxidoreductase | NAD+ + (S)-3-Hydroxybutanoyl-CoA ⇌ H+ + NADH + Acetoacetyl-CoA | cytosol | 1.1.1.211, 1.1.1.35 | Pseudomonas_E_yamanorum_MAG_01__testmultiplegenomes.RAST.CDS.164 | -
Palmitoyl CoA oxygen 2 oxidoreductase | H+ + FAD + Palmitoyl-CoA (n-C16:0CoA) ⇌ FADH2 + Trans-Hexadec-2-enoyl-CoA | cytosol | 1.3.3.6, 1.3.8.9, 1.3.99.- | Pseudomonas_E_yamanorum_MAG_01__testmultiplegenomes.RAST.CDS.2182 or Pseudomonas_E_yamanorum_MAG_01__testmultiplegenomes.RAST.CDS.312 or Pseudomonas_E_yamanorum_MAG_01__testmultiplegenomes.RAST.CDS.3095 or Pseudomonas_E_yamanorum_MAG_01__testmultiplegenomes.RAST.CDS.2301 or Pseudomonas_E_yamanorum_MAG_01__testmultiplegenomes.RAST.CDS.210 or Pseudomonas_E_yamanorum_MAG_01__testmultiplegenomes.RAST.CDS.3089 or Pseudomonas_E_yamanorum_MAG_01__testmultiplegenomes.RAST.CDS.2687 or Pseudomonas_E_yamanorum_MAG_01__testmultiplegenomes.RAST.CDS.645 or Pseudomonas_E_yamanorum_MAG_01__testmultiplegenomes.RAST.CDS.650 | -
Glutaryl CoA acceptor 2 3 oxidoreductase decarboxylating | H+ + FAD + Glutaryl-CoA mitochondria → CO2 + FADH2 + Crotonoyl-CoA | cytosol | 1.3.99.7 | Pseudomonas_E_yamanorum_MAG_01__testmultiplegenomes.RAST.CDS.2182 or Pseudomonas_E_yamanorum_MAG_01__testmultiplegenomes.RAST.CDS.3095 or Pseudomonas_E_yamanorum_MAG_01__testmultiplegenomes.RAST.CDS.312 or Pseudomonas_E_yamanorum_MAG_01__testmultiplegenomes.RAST.CDS.210 or Pseudomonas_E_yamanorum_MAG_01__testmultiplegenomes.RAST.CDS.2301 or Pseudomonas_E_yamanorum_MAG_01__testmultiplegenomes.RAST.CDS.2687 or Pseudomonas_E_yamanorum_MAG_01__testmultiplegenomes.RAST.CDS.650 or Pseudomonas_E_yamanorum_MAG_01__testmultiplegenomes.RAST.CDS.645 or Pseudomonas_E_yamanorum_MAG_01__testmultiplegenomes.RAST.CDS.3089 | -
Butanoyl CoA oxygen 2 oxidoreductase | FADH2 + Crotonoyl-CoA → H+ + FAD + Butanoyl-CoA | cytosol | 1.3.3.6, 1.3.8.1, 1.3.99.- | Pseudomonas_E_yamanorum_MAG_01__testmultiplegenomes.RAST.CDS.2182 or Pseudomonas_E_yamanorum_MAG_01__testmultiplegenomes.RAST.CDS.312 or Pseudomonas_E_yamanorum_MAG_01__testmultiplegenomes.RAST.CDS.3095 or Pseudomonas_E_yamanorum_MAG_01__testmultiplegenomes.RAST.CDS.2301 or Pseudomonas_E_yamanorum_MAG_01__testmultiplegenomes.RAST.CDS.210 or Pseudomonas_E_yamanorum_MAG_01__testmultiplegenomes.RAST.CDS.2687 or Pseudomonas_E_yamanorum_MAG_01__testmultiplegenomes.RAST.CDS.650 or Pseudomonas_E_yamanorum_MAG_01__testmultiplegenomes.RAST.CDS.645 or Pseudomonas_E_yamanorum_MAG_01__testmultiplegenomes.RAST.CDS.3089 | -
S 3 Hydroxybutanoyl CoA hydro lyase | (S)-3-Hydroxybutanoyl-CoA → H2O + Crotonoyl-CoA | cytosol | 4.2.1.-, 4.2.1.17, 4.2.1.55 | Pseudomonas_E_yamanorum_MAG_01__testmultiplegenomes.RAST.CDS.164 | -
Octanoyl CoA oxygen 2 oxidoreductase | H+ + FAD + Octanoyl-CoA (n-C8:0CoA) ⇌ FADH2 + Trans-Oct-2-enoyl-CoA | cytosol | 1.3.3.6, 1.3.99.-, 1.3.99.13 | Pseudomonas_E_yamanorum_MAG_01__testmultiplegenomes.RAST.CDS.3089 or Pseudomonas_E_yamanorum_MAG_01__testmultiplegenomes.RAST.CDS.650 or Pseudomonas_E_yamanorum_MAG_01__testmultiplegenomes.RAST.CDS.2687 or Pseudomonas_E_yamanorum_MAG_01__testmultiplegenomes.RAST.CDS.645 or Pseudomonas_E_yamanorum_MAG_01__testmultiplegenomes.RAST.CDS.2301 or Pseudomonas_E_yamanorum_MAG_01__testmultiplegenomes.RAST.CDS.210 or Pseudomonas_E_yamanorum_MAG_01__testmultiplegenomes.RAST.CDS.312 or Pseudomonas_E_yamanorum_MAG_01__testmultiplegenomes.RAST.CDS.3095 or Pseudomonas_E_yamanorum_MAG_01__testmultiplegenomes.RAST.CDS.2182 | -
Lauroyl CoA acceptor 2 3 oxidoreductase | H+ + FAD + Dodecanoyl-CoA (n-C12:0CoA) ⇌ FADH2 + Trans-Dodec-2-enoyl-CoA | cytosol | 1.3.3.6, 1.3.99.-, 1.3.99.13 | Pseudomonas_E_yamanorum_MAG_01__testmultiplegenomes.RAST.CDS.2301 or Pseudomonas_E_yamanorum_MAG_01__testmultiplegenomes.RAST.CDS.210 or Pseudomonas_E_yamanorum_MAG_01__testmultiplegenomes.RAST.CDS.3089 or Pseudomonas_E_yamanorum_MAG_01__testmultiplegenomes.RAST.CDS.650 or Pseudomonas_E_yamanorum_MAG_01__testmultiplegenomes.RAST.CDS.2687 or Pseudomonas_E_yamanorum_MAG_01__testmultiplegenomes.RAST.CDS.645 or Pseudomonas_E_yamanorum_MAG_01__testmultiplegenomes.RAST.CDS.2182 or Pseudomonas_E_yamanorum_MAG_01__testmultiplegenomes.RAST.CDS.312 or Pseudomonas_E_yamanorum_MAG_01__testmultiplegenomes.RAST.CDS.3095 | -
Tetradecanoyl CoA acceptor 2 3 oxidoreductase | H+ + FAD + Tetradecanoyl-CoA (n-C14:0CoA) ⇌ FADH2 + Trans-Tetradec-2-enoyl-CoA | cytosol | 1.3.3.6, 1.3.99.-, 1.3.99.13 | Pseudomonas_E_yamanorum_MAG_01__testmultiplegenomes.RAST.CDS.645 or Pseudomonas_E_yamanorum_MAG_01__testmultiplegenomes.RAST.CDS.2687 or Pseudomonas_E_yamanorum_MAG_01__testmultiplegenomes.RAST.CDS.650 or Pseudomonas_E_yamanorum_MAG_01__testmultiplegenomes.RAST.CDS.3089 or Pseudomonas_E_yamanorum_MAG_01__testmultiplegenomes.RAST.CDS.210 or Pseudomonas_E_yamanorum_MAG_01__testmultiplegenomes.RAST.CDS.2301 or Pseudomonas_E_yamanorum_MAG_01__testmultiplegenomes.RAST.CDS.3095 or Pseudomonas_E_yamanorum_MAG_01__testmultiplegenomes.RAST.CDS.312 or Pseudomonas_E_yamanorum_MAG_01__testmultiplegenomes.RAST.CDS.2182 | -
Hexanoyl CoA acceptor 2 3 oxidoreductase | H+ + FAD + Hexanoyl-CoA (n-C6:0CoA) ⇌ FADH2 + Trans-Hex-2-enoyl-CoA | cytosol | 1.3.3.6, 1.3.8.1, 1.3.99.- | Pseudomonas_E_yamanorum_MAG_01__testmultiplegenomes.RAST.CDS.312 or Pseudomonas_E_yamanorum_MAG_01__testmultiplegenomes.RAST.CDS.3095 or Pseudomonas_E_yamanorum_MAG_01__testmultiplegenomes.RAST.CDS.2182 or Pseudomonas_E_yamanorum_MAG_01__testmultiplegenomes.RAST.CDS.3089 or Pseudomonas_E_yamanorum_MAG_01__testmultiplegenomes.RAST.CDS.2687 or Pseudomonas_E_yamanorum_MAG_01__testmultiplegenomes.RAST.CDS.650 or Pseudomonas_E_yamanorum_MAG_01__testmultiplegenomes.RAST.CDS.645 or Pseudomonas_E_yamanorum_MAG_01__testmultiplegenomes.RAST.CDS.2301 or Pseudomonas_E_yamanorum_MAG_01__testmultiplegenomes.RAST.CDS.210 | -
Decanoyl CoA acceptor 2 3 oxidoreductase | H+ + FAD + Decanoyl-CoA (n-C10:0CoA) ⇌ FADH2 + Trans-Dec-2-enoyl-CoA | cytosol | 1.3.3.6, 1.3.99.-, 1.3.99.13 | Pseudomonas_E_yamanorum_MAG_01__testmultiplegenomes.RAST.CDS.312 or Pseudomonas_E_yamanorum_MAG_01__testmultiplegenomes.RAST.CDS.3095 or Pseudomonas_E_yamanorum_MAG_01__testmultiplegenomes.RAST.CDS.2182 or Pseudomonas_E_yamanorum_MAG_01__testmultiplegenomes.RAST.CDS.3089 or Pseudomonas_E_yamanorum_MAG_01__testmultiplegenomes.RAST.CDS.2687 or Pseudomonas_E_yamanorum_MAG_01__testmultiplegenomes.RAST.CDS.650 or Pseudomonas_E_yamanorum_MAG_01__testmultiplegenomes.RAST.CDS.645 or Pseudomonas_E_yamanorum_MAG_01__testmultiplegenomes.RAST.CDS.2301 or Pseudomonas_E_yamanorum_MAG_01__testmultiplegenomes.RAST.CDS.210 | -

Genes: Pseudomonas_E_yamanorum_MAG_01__testmultiplegenomes.RAST.CDS.1578, Pseudomonas_E_yamanorum_MAG_01__testmultiplegenomes.RAST.CDS.3045, Pseudomonas_E_yamanorum_MAG_01__testmultiplegenomes.RAST.CDS.2185, Pseudomonas_E_yamanorum_MAG_01__testmultiplegenomes.RAST.CDS.214, Pseudomonas_E_yamanorum_MAG_01__testmultiplegenomes.RAST.CDS.200, Pseudomonas_E_yamanorum_MAG_01__testmultiplegenomes.RAST.CDS.2182, Pseudomonas_E_yamanorum_MAG_01__testmultiplegenomes.RAST.CDS.312, Pseudomonas_E_yamanorum_MAG_01__testmultiplegenomes.RAST.CDS.3095, Pseudomonas_E_yamanorum_MAG_01__testmultiplegenomes.RAST.CDS.2301, Pseudomonas_E_yamanorum_MAG_01__testmultiplegenomes.RAST.CDS.210, Pseudomonas_E_yamanorum_MAG_01__testmultiplegenomes.RAST.CDS.2687, Pseudomonas_E_yamanorum_MAG_01__testmultiplegenomes.RAST.CDS.650, Pseudomonas_E_yamanorum_MAG_01__testmultiplegenomes.RAST.CDS.645, Pseudomonas_E_yamanorum_MAG_01__testmultiplegenomes.RAST.CDS.3089, Pseudomonas_E_yamanorum_MAG_01__testmultiplegenomes.RAST.CDS.164